# RNA polymerase - Vibrio sp. dhg
KEGG pathway vid03020
Organism: Vibrio sp. dhg (Prokaryotes > Bacteria > other Gammaproteobacteria > Vibrio)
The steps and any description are KEGG's general ones. This genome's genes are matched to them by orthology.
Only part of this genome's gene assignments is listed here.
Class: Genetic Information Processing > Transcription

Genes:
- DBX26_01280: DNA-directed RNA polymerase subunit alpha [K03040; EC 2.7.7.6]
- rpoB (DBX26_14520): (GenBank) DNA-directed RNA polymerase subunit beta [K03043; EC 2.7.7.6]
- rpoC (DBX26_14515): (GenBank) DNA-directed RNA polymerase subunit beta' [K03046; EC 2.7.7.6]
- DBX26_00555: DNA-directed RNA polymerase subunit omega [K03060; EC 2.7.7.6]
